Carbon fixation in photosynthetic organisms in Staphylococcus pseudintermedius (strain HKU10-03)
Subsystem of Path2Models BMID000000140548, a genome-scale metabolic model of Staphylococcus pseudintermedius (strain HKU10-03). It holds 21 reactions and 34 genes.
The model assigns no subsystems; reactions are grouped by the KEGG pathway of their KEGG reaction, so a group may be only a fragment of its pathway. Arrows are two-way because the pipeline did not curate directions.

reaction | equation | compartment | EC | gene rule | PMID
MNXR2184_i: D-fructose-1,6-bisphosphate D-glyceraldehyde-3-phosphate-lyase (glycerone-phosphate-forming) | D-fructofuranose 1,6-bisphosphate(4-) <=> D-glyceraldehyde 3-phosphate + glycerone phosphate | intracellular | 4.1.2.13 | SPSINT_1789 or SPSINT_2258 or MetaCyc_GH0P_1857_MONOMER or MetaCyc_GH0P_2335_MONOMER | -
MNXR2549_i: D-glyceraldehyde-3-phosphate:NAD+ oxidoreductase (phosphorylating) | H(+) + NADH(2-) + 3-phosphonato-D-glyceroyl phosphate(4-) <=> D-glyceraldehyde 3-phosphate + NAD(+) + phosphate | intracellular | 1.2.1.12, 1.2.1.13, 1.2.1.59 | SPSINT_0487 or SPSINT_1446 or MetaCyc_GH0P_508_MONOMER | -
MNXR5115_i: D-glyceraldehyde-3-phosphate aldose-ketose-isomerase | glycerone phosphate <=> D-glyceraldehyde 3-phosphate | intracellular | 5.3.1.1 | SPSINT_0489 or MetaCyc_GH0P_510_MONOMER | -
MNXR56324_i: Sedoheptulose-7-phosphate:D-glyceraldehyde-3-phosphate glycolaldehyde transferase | sedoheptulose 7-phosphate(2-) + D-glyceraldehyde 3-phosphate <=> D-xylulose 5-phosphate(2-) + D-ribose 5-phosphate | intracellular | 2.2.1.1 | SPSINT_1072 or MetaCyc_GH0P_1097_MONOMER | -
MNXR55894_i: D-ribose-5-phosphate aldose-ketose-isomerase | D-ribulose 5-phosphate(2-) <=> D-ribose 5-phosphate | intracellular | 5.3.1.20, 5.3.1.6 | SPSINT_1999 or MetaCyc_GH0P_2076_MONOMER | -
MNXR4653_i: D-Ribulose-5-phosphate 3-epimerase | D-xylulose 5-phosphate(2-) <=> D-ribulose 5-phosphate(2-) | intracellular | 5.1.3.1 | SPSINT_0929 or MetaCyc_GH0P_954_MONOMER | -
MNXR35646_i: D-Fructose 6-phosphate:D-glyceraldehyde-3-phosphate glycolaldehyde transferase | D-xylulose 5-phosphate(2-) + D-erythrose 4-phosphate(2-) <=> D-glyceraldehyde 3-phosphate + beta-D-fructofuranose 6-phosphate(2-) | intracellular | 2.2.1.1 | SPSINT_1072 or MetaCyc_GH0P_1097_MONOMER | -
MNXR2550_i: D-glyceraldehyde-3-phosphate:NADP+ oxidoreductase (phosphorylating) | H(+) + 3-phosphonato-D-glyceroyl phosphate(4-) + NADPH <=> NADP(+) + D-glyceraldehyde 3-phosphate + phosphate | intracellular | 1.2.1.13, 1.2.1.59 | SPSINT_0487 or SPSINT_1446 or MetaCyc_GH0P_1471_MONOMER | -
MNXR5894_i: D-Xylulose 5-phosphate D-glyceraldehyde-3-phosphate-lyase (adding phosphate; acetyl-phosphate-forming) | H2O + acetyl phosphate(2-) + D-glyceraldehyde 3-phosphate <=> D-xylulose 5-phosphate(2-) + phosphate | intracellular | 4.1.2.22, 4.1.2.9 | - | -
MNXR3468_i: (S)-malate:NADP+ oxidoreductase | H(+) + oxaloacetate + NADPH <=> NADP(+) + (S)-malate | intracellular | 1.1.1.299, 1.1.1.82 | SPSINT_0402 | -
MNXR3464_i: (S)-malate:NAD+ oxidoreductase | H(+) + NADH(2-) + oxaloacetate <=> NAD(+) + (S)-malate | intracellular | 1.1.1.299, 1.1.1.37, 1.1.1.38 | SPSINT_0402 or MetaCyc_GH0P_422_MONOMER | -
MNXR3470_i: (S)-malate:NAD+ oxidoreductase (decarboxylating) | NAD(+) + (S)-malate <=> NADH(2-) + CO(2) + pyruvate | intracellular | 1.1.1.38, 1.1.1.39, 1.1.1.40, 4.1.1.3 | SPSINT_1458 or MetaCyc_GH0P_1483_MONOMER | -
MNXR4383_i: ATP:oxaloacetate carboxy-lyase (transphosphorylating;phosphoenolpyruvate-forming) | CO(2) + ADP + phosphoenolpyruvate <=> ATP + oxaloacetate | intracellular | 4.1.1.49 | SPSINT_1551 or MetaCyc_GH0P_1576_MONOMER | -
MNXR4381_i: phosphate:oxaloacetate carboxy-lyase (adding phosphate;phosphoenolpyruvate-forming) | H(+) + oxaloacetate + phosphate <=> CO(2) + H2O + phosphoenolpyruvate | intracellular | 4.1.1.31 | SPSINT_1551 | -
MNXR3471_i: (S)-Malate:NADP+ oxidoreductase(oxaloacetate-decarboxylating) | CO(2) + pyruvate + NADPH <=> NADP(+) + (S)-malate | intracellular | 1.1.1.38, 1.1.1.39, 1.1.1.40, 4.1.1.3 | MetaCyc_GH0P_1483_MONOMER | -
MNXR4389_i: ATP:pyruvate,phosphate phosphotransferase | pyruvate + ATP + phosphate <=> H(+) + diphosphate(3-) + AMP + phosphoenolpyruvate | intracellular | 2.7.9.1 | SPSINT_0102 or MetaCyc_GH0P_102_MONOMER | -
MNXR32641_i: L-Aspartate:2-oxoglutarate aminotransferase | oxaloacetate + L-glutamate <=> 2-oxoglutarate + L-aspartate(1-) | intracellular | 2.6.1.1 | MetaCyc_GH0P_1750_MONOMER or MetaCyc_GH0P_2394_MONOMER | -
MNXR32635_i: L-Alanine:2-oxoglutarate aminotransferase | pyruvate + L-glutamate <=> 2-oxoglutarate + L-alanine zwitterion | intracellular | 2.6.1.2 | SPSINT_1466 or SPSINT_2419 or MetaCyc_GH0P_767_MONOMER | -
MNXR39683_i: D-Fructose-1,6-bisphosphate 1-phosphohydrolase | H2O + D-fructofuranose 1,6-bisphosphate(4-) <=> beta-D-fructofuranose 6-phosphate(2-) + phosphate | intracellular | 3.1.3.11 | SPSINT_2103 or SPSINT_1455 or MetaCyc_GH0P_2180_MONOMER | -
MNXR2186_i: Sedoheptulose 1,7-bisphosphate D-glyceraldehyde-3-phosphate-lyase | D-erythrose 4-phosphate(2-) + glycerone phosphate <=> sedoheptulose 1,7-bisphosphate(4-) | intracellular | 4.1.2.-, 4.1.2.13 | SPSINT_1789 or SPSINT_2258 | -
MNXR4189_i: ATP:3-phospho-D-glycerate 1-phosphotransferase | 3-phosphonato-D-glyceroyl phosphate(4-) + ADP <=> 3-phospho-D-glycerate + ATP | intracellular | 2.7.2.3 | SPSINT_0488 or MetaCyc_GH0P_509_MONOMER | -

Genes: SPSINT_1789, SPSINT_2258, MetaCyc_GH0P_1857_MONOMER, MetaCyc_GH0P_2335_MONOMER, SPSINT_0487, SPSINT_1446, MetaCyc_GH0P_508_MONOMER, SPSINT_0489, MetaCyc_GH0P_510_MONOMER, SPSINT_2103, SPSINT_1455, MetaCyc_GH0P_2180_MONOMER, SPSINT_0488, MetaCyc_GH0P_509_MONOMER, SPSINT_1551, MetaCyc_GH0P_1576_MONOMER, SPSINT_0402, MetaCyc_GH0P_422_MONOMER, SPSINT_1072, MetaCyc_GH0P_1097_MONOMER, SPSINT_1999, MetaCyc_GH0P_2076_MONOMER, SPSINT_0929, MetaCyc_GH0P_954_MONOMER, SPSINT_0102, MetaCyc_GH0P_102_MONOMER, SPSINT_1458, MetaCyc_GH0P_1483_MONOMER, MetaCyc_GH0P_1471_MONOMER, SPSINT_1466, SPSINT_2419, MetaCyc_GH0P_767_MONOMER, MetaCyc_GH0P_1750_MONOMER, MetaCyc_GH0P_2394_MONOMER